Ec_iAF1260 (cdanielmachado/framed): Murein Biosynthesis
Organism: an organism or community that the file does not name
15 reactions and 9 genes.

1. murein polymerizing transglycosylase (MPTG)
   2 Undecaprenyl diphospho N acetylmuramoyl N acetylglucosamine L ala D glu meso 2 6 diaminopimeloyl D ala D ala [cytosol] -> 2 H [cytosol] + 2 Undecaprenyl diphosphate [cytosol] + two linked disacharide pentapeptide murein units uncrosslinked middle of chain [periplasm]
   Genes: pbpC or mrcB or mrcA

2. murein crosslinking transpeptidase 1A A2pm D ala periplasm (MCTP1App)
   two linked disacharide pentapeptide murein units uncrosslinked middle of chain -> D Alanine + two disacharide linked murein units pentapeptide crosslinked tetrapeptide A2pm D ala middle of chain  (periplasm)
   Genes: ftsI or mrdA or mrcB or mrcA

3. murein D D carboxypeptidase murein5px4p periplasm (MDDCP1pp), EC 3.4.16.4
   H2O + two disacharide linked murein units pentapeptide crosslinked tetrapeptide A2pm D ala middle of chain -> D Alanine + two disacharide linked murein units tetrapeptide corsslinked tetrapeptide A2pm D ala middle of chain  (periplasm)
   Genes: dacA or dacB or dacC or dacD

4. murein L D carboxypeptidase murein5px4p periplasm (MLDCP1App), EC 3.4.17.13
   H2O + two disacharide linked murein units pentapeptide crosslinked tetrapeptide A2pm D ala middle of chain -> D Alanyl D alanine + two disacharide linked murein units tripeptide crosslinked tetrapeptide A2pm D ala middle of chain  (periplasm)

5. murein crosslinking transpeptidase 1B A2pm A2pm periplasm (MCTP1Bpp)
   two linked disacharide pentapeptide murein units uncrosslinked middle of chain -> D Alanyl D alanine + two disacharide linked murein units pentapeptide corsslinked tripeptide A2pm A2pm middle of chain  (periplasm)
   Genes: mrcB or mrcA

6. murein L D carboxypeptidase murein5px3p periplasm (MLDCP3App), EC 3.4.17.13
   H2O + two disacharide linked murein units pentapeptide corsslinked tripeptide A2pm A2pm middle of chain -> D Alanyl D alanine + two disacharide linked murein units tripeptide crosslinked tripeptide A2pm A2pm middle of chain  (periplasm)

7. murein D D carboxypeptidase murein5p5p periplasm (MDDCP3pp), EC 3.4.16.4
   H2O + two linked disacharide pentapeptide murein units uncrosslinked middle of chain -> D Alanine + two linked disacharide pentapeptide and tetrapeptide murein units uncrosslinked middle of chain  (periplasm)
   Genes: dacA or dacB or dacC or dacD

8. murein D D carboxypeptidase murein5p4p periplasm (MDDCP4pp), EC 3.4.16.4
   H2O + two linked disacharide pentapeptide and tetrapeptide murein units uncrosslinked middle of chain -> D Alanine + two linked disacharide tetrapeptide murein units uncrosslinked middle of chain  (periplasm)
   Genes: dacA or dacB or dacC or dacD

9. murein L D carboxypeptidase murein4p4p periplasm (MLDCP1Bpp), EC 3.4.17.13
   H2O + two linked disacharide tetrapeptide murein units uncrosslinked middle of chain -> D Alanine + two linked disacharide tetrapeptide and tripeptide murein units uncrosslinked middle of chain  (periplasm)

10. murein L D carboxypeptidase murein4p3p periplasm (MLDCP2Bpp), EC 3.4.17.13
   H2O + two linked disacharide tetrapeptide and tripeptide murein units uncrosslinked middle of chain -> D Alanine + two linked disacharide tripeptide murein units uncrosslinked middle of chain  (periplasm)

11. murein L D carboxypeptidase murein5p5p periplasm (MLDCP2App), EC 3.4.17.13
   H2O + two linked disacharide pentapeptide murein units uncrosslinked middle of chain -> D Alanyl D alanine + two linked disacharide pentapeptide and tripeptide murein units uncrosslinked middle of chain  (periplasm)

12. murein D D carboxypeptidase murein5p3p periplasm (MDDCP5pp), EC 3.4.16.4
   H2O + two linked disacharide pentapeptide and tripeptide murein units uncrosslinked middle of chain -> D Alanine + two linked disacharide tetrapeptide and tripeptide murein units uncrosslinked middle of chain  (periplasm)
   Genes: dacA or dacB or dacC or dacD

13. murein polymerizing transglycosylase 2 three linked units (MPTG2)
   Undecaprenyl diphospho N acetylmuramoyl N acetylglucosamine L ala D glu meso 2 6 diaminopimeloyl D ala D ala [cytosol] + two linked disacharide pentapeptide murein units uncrosslinked middle of chain [periplasm] -> H [cytosol] + Undecaprenyl diphosphate [cytosol] + three linked disacharide pentapeptide murein units uncrosslinked middle of chain [periplasm]
   Genes: mrcB or pbpC or mrcA

14. murein crosslinking transpeptidase 1A A2pm D ala periplasm (MCTP2App)
   three linked disacharide pentapeptide murein units uncrosslinked middle of chain -> 2 D Alanine + three disacharide linked murein units pentapeptide crosslinked tetrapeptide A2pm D ala tetrapeptide corsslinked tetrapeptide A2pm D ala middle of chain  (periplasm)
   Genes: ftsI or mrdA or mrcA or mrcB

15. murein D D carboxypeptidase murein5px4px4p periplasm (MDDCP2pp), EC 3.4.16.4
   H2O + three disacharide linked murein units pentapeptide crosslinked tetrapeptide A2pm D ala tetrapeptide corsslinked tetrapeptide A2pm D ala middle of chain -> D Alanine + three disacharide linked murein units tetrapeptide crosslinked tetrapeptide A2pm D ala tetrapeptide corsslinked tetrapeptide A2pm D ala middle of chain  (periplasm)
   Genes: dacA or dacB or dacC or dacD